# Cardiolipin Biosynthesis CL(i-14:0/i-14:0/i-16:0/i-20:0) (SMP0062486, PW063438)

Organism: Homo sapiens
Category: Disease

## Summary
Cardiolipin (CL) is an important component of the inner mitochondrial membrane where it constitutes about 20% of the total lipid composition. It is essential for the optimal function of numerous enzymes that are involved in mitochondrial energy metabolism. (Wikipedia) Cardiolipin biosynthesis occurs mainly in the mitochondria, but there also exists an alternative synthesis route for CDP-diacylglycerol that takes place in the endoplasmic reticulum. This second route may supplement this pathway. All membrane-localized enzymes are coloured dark green in the image. First, dihydroxyacetone phosphate (or glycerone phosphate) from glycolysis is used by the cytosolic enzyme glycerol-3-phosphate dehydrogenase [NAD(+)] to synthesize sn-glycerol 3-phosphate. Second, the mitochondrial outer membrane enzyme glycerol-3-phosphate acyltransferase esterifies an acyl-group to the sn-1 position of sn-glycerol 3-phosphate to form 1-acyl-sn-glycerol 3-phosphate (lysophosphatidic acid or LPA). Third, the enzyme 1-acyl-sn-glycerol-3-phosphate acyltransferase converts LPA into phosphatidic acid (PA or 1,2-diacyl-sn-glycerol 3-phosphate) by esterifying an acyl-group to the sn-2 position of the glycerol backbone. PA is then transferred to the inner mitochondrial membrane to continue cardiolipin synthesis. Fourth, magnesium-dependent phosphatidate cytidylyltransferase catalyzes the conversion of PA into CDP-diacylglycerol. Fifth, CDP-diacylglycerol--glycerol-3-phosphate 3-phosphatidyltransferase synthesizes phosphatidylglycerophosphate (PGP). Sixth, phosphatidylglycerophosphatase and protein-tyrosine phosphatase dephosphorylates PGP to form phosphatidylglycerol (PG). Last, cardiolipin synthase catalyzes the synthesis of cardiolipin by transferring a phosphatidyl group from a second CDP-diacylglycerol to PG. It requires a divalent metal cation cofactor. Newly synthesized cardiolipins undergo remodeling, a process carried out by the enzyme tafazzin. A mutated tafazzin gene disrupts this post-synthetic remodeling and causes Barth syndrome (BTHS), an X-linked human disease (PMID: 16973164). BTHS patients seem to lack acyl specificity and consequently, many potential cardiolipin species can exist (PMID: 16226238).

## Steps
1. NADH + Dihydroxyacetone phosphate + Hydrogen Ion => NAD + Glycerol 3-phosphate; enzyme: Glycerol-3-phosphate dehydrogenase [NAD(+)], cytoplasmic (GPD1)
2. Isotetradecanoyl-CoA + Glycerol 3-phosphate => Coenzyme A + LPA(i-14:0/0:0); enzyme: Glycerol-3-phosphate acyltransferase 1, mitochondrial (GPAM)
3. LPA(i-14:0/0:0) + Isotetradecanoyl-CoA => Coenzyme A + PA(i-14:0/i-14:0); enzyme: 1-acyl-sn-glycerol-3-phosphate acyltransferase epsilon (AGPAT5)
4. PA(i-14:0/i-14:0) + Cytidine triphosphate => CDP-DG(i-14:0/i-14:0) + Pyrophosphate; enzyme: Phosphatidate cytidylyltransferase 2 (CDS2); EC 2.7.7.41
5. CDP-DG(i-14:0/i-14:0) + Glycerol 3-phosphate => Cytidine monophosphate + PGP(i-14:0/i-14:0); enzyme: CDP-diacylglycerol--glycerol-3-phosphate 3-phosphatidyltransferase, mitochondrial (PGS1); EC 2.7.8.5
6. PGP(i-14:0/i-14:0) + Water => PG(i-14:0/i-14:0) + Phosphate; enzyme: Phosphatidylglycerophosphatase and protein-tyrosine phosphatase 1 (PTPMT1)
7. PG(i-14:0/i-14:0) + CDP-DG(i-16:0/i-20:0) => Cytidine monophosphate + CL(i-14:0/i-14:0/i-16:0/i-20:0); enzyme: Cardiolipin synthase (CRLS1)

## Linked pathways
Glycolysis via Dihydroxyacetone phosphate

## Proteins
Phosphatidate cytidylyltransferase 2 (CDS2, O95674); Cardiolipin synthase (CRLS1, Q9UJA2); CDP-diacylglycerol--glycerol-3-phosphate 3-phosphatidyltransferase, mitochondrial (PGS1, Q32NB8); Glycerol-3-phosphate acyltransferase 1, mitochondrial (GPAM, Q9HCL2); Glycerol-3-phosphate dehydrogenase [NAD(+)], cytoplasmic (GPD1, P21695); Phosphatidylglycerophosphatase and protein-tyrosine phosphatase 1 (PTPMT1, Q8WUK0); 1-acyl-sn-glycerol-3-phosphate acyltransferase epsilon (AGPAT5, Q9NUQ2)

## Metabolites
CDP-DG(i-14:0/i-14:0); CDP-DG(i-16:0/i-20:0); CL(i-14:0/i-14:0/i-16:0/i-20:0); Coenzyme A; Cytidine monophosphate; Cytidine triphosphate; Dihydroxyacetone phosphate; Glycerol 3-phosphate; Hydrogen Ion; Isotetradecanoyl-CoA; LPA(i-14:0/0:0); NAD; NADH; PA(i-14:0/i-14:0); PG(i-14:0/i-14:0); PGP(i-14:0/i-14:0); Phosphate; Pyrophosphate; Water

## References
PMID 16678169, PMID 21173190, PMID 22409430, PMID 18238778, PMID 16460752, PMID 24549054, PMID 7772607, PMID 14702039, PMID 17974005